Cardiolipin Biosynthesis CL(14:0/16:1(9Z)/16:1(9Z)/16:1(11Z)) (SMP0008305, PW009163)

Organism: Saccharomyces cerevisiae
Category: Metabolic

Reactions and transport
1. Hydrogen Ion + Glycerone phosphate + NADPH => NADP + Glycerol 3-phosphate
2. (2E)-Hexadecenoyl-CoA + Glycerol 3-phosphate => Coenzyme A + 1-palmitoylglycerol 3-phosphate; catalyst: Glycerol-3-phosphate O-acyltransferase (GPT2, SCT1)
3. Palmityl-CoA + 1-palmitoylglycerol 3-phosphate => Coenzyme A + PA(14:0/16:1(9Z)); catalyst: oleoyl-CoA: lysophosphatidate acyltransferase (LOA1, ALE1, TGL4, SLC1, TGL5)
4. Transport: PA(14:0/16:1(9Z)) [Mitochondrial Outer Membrane] => PA(14:0/16:1(9Z)) [Inner Membrane]; transporter: Ups1/Mdm35p heterodimer (UPS1, MDM35)
5. Transport: PA(14:0/16:1(9Z)) [Endoplasmic Reticulum] => PA(14:0/16:1(9Z)) [Mitochondrial Outer Membrane]; transporter: ERMES COMPLEX (MMM1, MDM12, MDM10, MDM34)
6. Cytidine triphosphate + Hydrogen Ion + PA(14:0/16:1(9Z)) => CDP-DG(14:0/16:1(9Z)) + Pyrophosphate; catalyst: Phosphatidate cytidylyltransferase (CDS1, TAM41); EC 2.7.7.41
7. CDP-DG(14:0/16:1(9Z)) + Glycerol 3-phosphate => Cytidine monophosphate + PGP(14:0/16:1(9Z)) + Hydrogen Ion; catalyst: CDP-diacylglycerol--glycerol-3-phosphate 3-phosphatidyltransferase (PGS1); EC 2.7.8.5
8. Water + PGP(14:0/16:1(9Z)) => PG(14:0/16:1(9Z)) + Phosphate; catalyst: Phosphatidylglycerophosphatase GEP4, mitochondrial (GEP4); EC 3.1.3.27
9. CDP-DG(16:1(9Z)/16:1(11Z)) + PG(14:0/16:1(9Z)) => Cytidine monophosphate + CL(14:0/16:1(9Z)/16:1(9Z)/16:1(11Z)) + Hydrogen Ion; catalyst: Cardiolipin synthase (CMP-forming) (CRD1); EC 2.7.8.41
10. CL(14:0/16:1(9Z)/16:1(9Z)/16:1(11Z)) => CL(14:0/16:1(9Z)/16:1(9Z)/16:1(11Z)) (the change is not specified)
11. CL(14:0/16:1(9Z)/16:1(9Z)/16:1(11Z)) => 1-MLCL(0:0/14:0/16:1(9Z)/16:1(9Z)); catalyst: lipase Cldp1 (CENPK1137D_3078)
12. 1-MLCL(0:0/14:0/16:1(9Z)/16:1(9Z)) => 2-MLCL(14:0/16:1(9Z)/16:1(9Z)/0:0)
13. 2-MLCL(14:0/16:1(9Z)/16:1(9Z)/0:0) => 2-MLCL(14:0/16:1(9Z)/16:1(9Z)/0:0) (the change is not specified)
14. 2-MLCL(14:0/16:1(9Z)/16:1(9Z)/0:0) => CL(14:0/16:1(9Z)/16:1(9Z)/16:1(11Z)); catalyst: transacylase Taz1p (CENPK1137D_1833)

Proteins
Glycerol-3-phosphate O-acyltransferase 2 (GPT2, P36148); Glycerol-3-phosphate O-acyltransferase 1 (SCT1, P32784); acyl-CoA:lyso-phospholipid acyltransferase (ALE1, Q08548); Probable 1-acyl-sn-glycerol-3-phosphate acyltransferase (SLC1, P33333); Lipase 4 (TGL4, P36165); Lysophosphatidic acid:oleoyl-CoA acyltransferase 1 (LOA1, Q06508); Lipase 5 (TGL5, Q12043); CDP-diacylglycerol--glycerol-3-phosphate 3-phosphatidyltransferase (PGS1, P25578); Phosphatidate cytidylyltransferase, mitochondrial (TAM41, P53230); Phosphatidylglycerophosphatase GEP4, mitochondrial (GEP4, P38812); Protein UPS1, mitochondrial (UPS1, Q05776); Mitochondrial distribution and morphology protein 34 (MDM34, P53083); Phosphatidate cytidylyltransferase (CDS1, P38221); Mitochondrial distribution and morphology protein 35 (MDM35, O60200); Maintenance of mitochondrial morphology protein 1 (MMM1, P41800); Mitochondrial distribution and morphology protein 10 (MDM10, P18409); Mitochondrial distribution and morphology protein 12 (MDM12, Q92328); Cardiolipin synthase (CMP-forming) (CRD1, Q07560); lipase Cldp1 (CENPK1137D_3078, N1P9W4); transacylase Taz1p (CENPK1137D_1833, N1NWI7)

Metabolites
(2E)-Hexadecenoyl-CoA; 1-MLCL(0:0/14:0/16:1(9Z)/16:1(9Z)); 1-palmitoylglycerol 3-phosphate; 2-MLCL(14:0/16:1(9Z)/16:1(9Z)/0:0); CDP-DG(14:0/16:1(9Z)); CDP-DG(16:1(9Z)/16:1(11Z)); CL(14:0/16:1(9Z)/16:1(9Z)/16:1(11Z)); Coenzyme A; Cytidine monophosphate; Cytidine triphosphate; Glycerol 3-phosphate; Glycerone phosphate; Hydrogen Ion; NADP; NADPH; PA(14:0/16:1(9Z)); PG(14:0/16:1(9Z)); PGP(14:0/16:1(9Z)); Palmityl-CoA; Phosphate; Pyrophosphate; Water

Summary
The biosynthesis of cardiolipin (CL) begins in the endoplasmic reticulum. Glycerone phosphate interacts with an NADPH resulting in the release of NADP and glycerol 3-phosphate. Glycerol 3-phosphate reacts with glycerol-3-phosphate O-acyltransferase resulting in the release of 1-acyl-sn-glycerol 3-phosphate (lysophosphatidic acid or LysoPA). The resulting compound reacts with an acyl-CoA via lysophosphatidate acyltransferase, resulting in the release of a phosphatidic acid (PA or 1,2-diacyl-sn-glycerol 3-phosphate). Phosphatidic acid is transported to the mitochondrial outer membrane. Once in, it gets transported into the mitochondrial inner membrane. The phosphatidic acid reacts with cytidine triphosphate through a phosphatidate cytidyltransferase resulting in the release of a CDP-diacylglycerol (CDP-DG). The resulting compound reacts with a glycerol 3-phosphate through a CDP-diacylglycerol-glycerol-3-phosphate 3-phosphatidyltransferase resulting in the release of cytidine monophosphate and phosphatidylglycerophosphate (PGP). PGP reacts with phosphatidylglycerophosphatase GEP4 resulting in the release of phosphatidylglycerol (PG). PG reacts with a CDP-DG through a cardiolipin synthase resulting in the release of CL and cytidine monophosphate. Cardiolipin remodelling begins with the removal of an acyl chain to form 1-monolysocardiolipin (1-MLCL) via the lipase Cld1p. This is followed by the enzyme Taz1p transferring an acyl chain from a phospholipid (e.g. phosphatidylcholine) to reform cardiolipin.